One subsystem of output_orthofinder_from_UTI89 (PaulineGHG/aucomana), a genome-scale metabolic model of an organism or community that the file does not name: 8 reactions and 29 genes.

reaction | equation | compartment | EC | gene rule | PMID
acetate kinase | ATP + acetate <=> ADP + acetyl phosphate | cytosol | - | (ECIAI1_3264) or (ECIAI1_2371) | -
phosphate acetyltransferase | phosphate + acetyl-CoA <=> acetyl phosphate + coenzyme A | cytosol | - | (ECIAI1_2506) or (ECIAI1_2372) | -
formate hydrogenlyase subunit 7 | H+ + formate => CO2 + H2 | cytosol | - | (ECIAI1_2817) or (ECIAI1_2540 and ECIAI1_2813) or (ECIAI1_2814) or (ECIAI1_2816) or (ECIAI1_2818) or (ECIAI1_2538 and ECIAI1_2815) | -
fumarate hydratase class II | (S)-malate <=> H2O + fumarate | cytosol | - | (ECIAI1_1663) or (ECIAI1_4352) or (ECIAI1_1662) | -
fumarate reductase 13 kDa hydrophobic protein | a menaquinol + fumarate <=> a menaquinone + succinate | cytosol | - | (ECIAI1_4390) or (ECIAI1_4391) or (ECIAI1_4389) or (ECIAI1_4388) | -
malate dehydrogenase | (S)-malate + NAD+ <=> oxaloacetate + NADH + H+ | cytosol | - | (ECIAI1_2294) or (ECIAI1_0839) or (ECIAI1_3742) or (ECIAI1_1483) or (ECIAI1_3378) | -
putative conserved protein | (R)-methylmalonyl-CoA <=> succinyl-CoA | cytosol | - | ECIAI1_3037 | -
hypothetical protein | formate + acetyl-CoA <=> pyruvate + coenzyme A | cytosol | - | (ECIAI1_0862) or (ECIAI1_0943) or (ECIAI1_3263) or (ECIAI1_4159) | -

Genes: ECIAI1_3264, ECIAI1_2371, ECIAI1_2817, ECIAI1_2540, ECIAI1_2813, ECIAI1_2814, ECIAI1_2816, ECIAI1_2818, ECIAI1_2538, ECIAI1_2815, ECIAI1_1663, ECIAI1_4352, ECIAI1_1662, ECIAI1_2294, ECIAI1_0839, ECIAI1_3742, ECIAI1_1483, ECIAI1_3378, ECIAI1_3037, ECIAI1_2506, ECIAI1_2372, ECIAI1_0862, ECIAI1_0943, ECIAI1_3263, ECIAI1_4159, ECIAI1_4390, ECIAI1_4391, ECIAI1_4389, ECIAI1_4388

Subsystem: (S)-lactate fermentation to propanoate, acetate and hydrogen